A KEGG organism pathway
Organism: Kitasatospora sp. NA04385 (Prokaryotes > Bacteria > Actinomycetota > Kitasatospora)
Derived from the reference map by orthology, which does not show that the pathway is active here.
Only part of this genome's gene assignments is listed here.

Reactions
* 5-Aminopentanoate <=> 5-Oxopentanoate. 5-Aminopentanoate + 2-Oxoglutarate <=> 5-Oxopentanoate + L-Glutamate (R02274, EC 2.6.1.48). Catalysed by 4-aminobutyrate aminotransferase / (S)-3-amino-2-methylpropionate transaminase / 5-aminovalerate transaminase: gabT (HUT16_24460).
* 5-Oxopentanoate <=> Glutarate. 5-Oxopentanoate + NAD+ + H2O <=> Glutarate + NADH + H+ (R02401, EC 1.2.1.20). Catalysed by succinate-semialdehyde dehydrogenase / glutarate-semialdehyde dehydrogenase: HUT16_03555, HUT16_13470.
* (S)-2-Hydroxyglutarate => 2-Oxoglutarate. (S)-2-Hydroxyglutarate + Quinone <=> 2-Oxoglutarate + Hydroquinone (R12217, EC 1.1.5.13). Catalysed by (S)-2-hydroxyglutarate dehydrogenase: lhgO (HUT16_19800).
* Glutaryl-CoA => Crotonoyl-CoA. Glutaryl-CoA + Electron-transferring flavoprotein <=> Crotonoyl-CoA + Reduced electron-transferring flavoprotein + CO2 (R02488, EC 1.3.8.6). Catalysed by glutaryl-CoA dehydrogenase: HUT16_29275.
* Crotonoyl-CoA => (S)-3-Hydroxybutanoyl-CoA. (S)-3-Hydroxybutanoyl-CoA <=> Crotonoyl-CoA + H2O (R03026, EC 4.2.1.17). Catalysed by enoyl-CoA hydratase: HUT16_29225; 3-hydroxyacyl-CoA dehydrogenase / enoyl-CoA hydratase / 3-hydroxybutyryl-CoA epimerase: HUT16_07945.
* (S)-3-Hydroxybutanoyl-CoA <=> Acetoacetyl-CoA. (S)-3-Hydroxybutanoyl-CoA + NAD+ <=> Acetoacetyl-CoA + NADH + H+ (R01975, EC 1.1.1.35). Catalysed by 3-hydroxyacyl-CoA dehydrogenase / enoyl-CoA hydratase / 3-hydroxybutyryl-CoA epimerase: HUT16_07945.
* Acetoacetyl-CoA => Acetyl-CoA. 2 Acetyl-CoA <=> CoA + Acetoacetyl-CoA (R00238, EC 2.3.1.9). Catalysed by acetyl-CoA C-acetyltransferase: HUT16_23205.
* Enzyme N6-(dihydrolipoyl)lysine => Enzyme N6-(lipoyl)lysine. Enzyme N6-(dihydrolipoyl)lysine + NAD+ <=> Enzyme N6-(lipoyl)lysine + NADH + H+ (R07618, EC 1.8.1.4). Catalysed by dihydrolipoyl dehydrogenase: lpdA (HUT16_09540), lpdA (HUT16_28900).
* 4-Trimethylammoniobutanal => 4-Trimethylammoniobutanoate. 4-Trimethylammoniobutanal + NAD+ + H2O <=> 4-Trimethylammoniobutanoate + NADH + H+ (R03283, EC 1.2.1.3). Catalysed by aldehyde dehydrogenase (NAD+): HUT16_08710, HUT16_13020.

This pathway is Lysine degradation - Kitasatospora sp. NA04385.
KEGG pathway kis00310
Class: Metabolism > Amino acid metabolism
